AGORA 1.03 Bacillus megaterium DSM319: Pentose phosphate pathway
Organism: Bacillus megaterium DSM319
26 reactions and 43 genes.

1. Deoxyribokinase, EC 2.7.1.15
   ATP + 2-deoxy-D-ribose -> 2-deoxy-D-ribose 5-phosphate(2-) + ADP + H+  (cytosol)
   Genes: g.2568.peg.5083

2. 2-Deoxy-D-ribose-5-phosphate acetaldehyde-lyase
   2-deoxy-D-ribose 5-phosphate(2-) <-> acetaldehyde + Glyceraldehyde 3-phosphate  (cytosol)
   Genes: g.2568.peg.1492

3. 2-dehydro-3-deoxy-D-gluconate-6-phosphate
   2-Dehydro-3-deoxy-D-gluconate 6-phosphate <-> Glyceraldehyde 3-phosphate + pyruvate  (cytosol)
   Genes: 592022.4.peg.2954

4. Transaldolase, EC 2.2.1.2
   Glyceraldehyde 3-phosphate + Sedoheptulose 7-phosphate <-> D-Erythrose 4-phosphate + D-Fructose 6-phosphate  (cytosol)
   Genes: 592022.4.peg.1791 or 592022.4.peg.2240 or 592022.4.peg.3244 or 592022.4.peg.5139

5. Sedoheptulose 1,7-bisphosphate D-glyceraldehyde-3-phosphate-lyase, EC 4.1.2, 4.1.2.13
   Sedoheptulose 1,7-bisphosphate <-> Dihydroxyacetone phosphate + D-Erythrose 4-phosphate  (cytosol)
   Genes: g.2568.peg.2825 or g.2568.peg.4000

6. Transketolase, EC 2.2.1.1
   D-Erythrose 4-phosphate + D-xylulose 5-phosphate(2-) <-> D-Fructose 6-phosphate + Glyceraldehyde 3-phosphate  (cytosol)
   Genes: 592022.4.peg.3246 or 592022.4.peg.4068

7. Transketolase, EC 2.2.1.1
   alpha-D-Ribose 5-phosphate + D-xylulose 5-phosphate(2-) <-> Glyceraldehyde 3-phosphate + Sedoheptulose 7-phosphate  (cytosol)
   Genes: 592022.4.peg.3246 or 592022.4.peg.4068

8. ATPSedoheptulose 7-phosphate 1-phosphotransferase, EC 2.7.1, 2.7.1.11
   ATP + Sedoheptulose 7-phosphate -> ADP + H+ + Sedoheptulose 1,7-bisphosphate  (cytosol)
   Genes: g.2568.peg.3943 or g.2568.peg.156

9. 2-Deoxy-D-Ribose 1-Phosphate 1, 5-Phosphomutase Ec:5.4.2.7
   2-Deoxy-D-ribose 1-phosphate <-> 2-deoxy-D-ribose 5-phosphate(2-)  (cytosol)
   Genes: g.2568.peg.3184 or (g.2568.peg.1005 or g.2568.peg.3972)

10. beta-D-Glucose-6-phosphateNADP+ 1-oxoreductase, EC 1.1.1.363, 1.1.1.49
   beta-D-glucose 6-phosphate + NADP+ <-> 6-phospho-D-glucono-1,5-lactone + H+ + NADPH  (cytosol)
   Genes: 592022.4.peg.1444 or 592022.4.peg.1860 or 592022.4.peg.3247 or 592022.4.peg.5175

11. Glucose 6-Phosphate Dehydrogenase, EC 1.1.1.363, 1.1.1.49
   D-Glucose 6-phosphate + NADP+ <-> 6-phospho-D-glucono-1,5-lactone + H+ + NADPH  (cytosol)
   Genes: 592022.4.peg.1444 or 592022.4.peg.1860 or 592022.4.peg.3247 or 592022.4.peg.5175

12. 6-Phosphogluconolactonase, EC 3.1.1.31
   6-phospho-D-glucono-1,5-lactone + H2O -> 6-Phospho-D-gluconate + H+  (cytosol)
   Genes: 592022.4.peg.253

13. Phosphogluconate Dehydrogenase, EC 1.1.1.351, 1.1.1.44
   6-Phospho-D-gluconate + NADP+ -> CO2 + NADPH + D-ribulose 5-phosphate(2-)  (cytosol)
   Genes: 592022.4.peg.1244 or 592022.4.peg.3245 or 592022.4.peg.5176 or 592022.4.peg.669

14. Ribulose 5-Phosphate 3-Epimerase, EC 5.1.3.1
   D-ribulose 5-phosphate(2-) <-> D-xylulose 5-phosphate(2-)  (cytosol)
   Genes: g.2568.peg.3331

15. Ribose-5-Phosphate Isomerase, EC 5.3.1.6
   alpha-D-Ribose 5-phosphate <-> D-ribulose 5-phosphate(2-)  (cytosol)
   Genes: 592022.4.peg.5126 or 592022.4.peg.954

16. phosphogluconate dehydrogenase, NAD-dependent
   6-Phospho-D-gluconate + NAD+ -> CO2 + NADH + D-ribulose 5-phosphate(2-)  (cytosol)
   Genes: g.2568.peg.4197 or g.2568.peg.2294 or g.2568.peg.598 or g.2568.peg.4410

17. beta-D-Glucose:NAD+ 1-oxoreductase
   beta D-glucose + NAD+ <-> Gluconolactone + H+ + NADH  (cytosol)
   Genes: 592022.4.peg.1741 or 592022.4.peg.3356 or 592022.4.peg.755 or 592022.4.peg.975

18. D-Glucono-1,5-lactone lactonohydrolase
   Gluconolactone + H2O <-> D-gluconate + H+  (cytosol)
   Genes: 592022.4.peg.2331

19. gluconokinase, EC 2.7.1.12
   ATP + D-gluconate -> 6-Phospho-D-gluconate + ADP + H+  (cytosol)
   Genes: g.2568.peg.4854 or g.2568.peg.4854

20. beta-D-Glucose:NADP+ 1-oxoreductase
   beta D-glucose + NADP+ <-> Gluconolactone + H+ + NADPH  (cytosol)
   Genes: 592022.4.peg.1741 or 592022.4.peg.3356 or 592022.4.peg.755 or 592022.4.peg.975

21. Phosphopentomutase, EC 5.4.2, 5.4.2.2, 5.4.2.7
   alpha-D-Ribose 1-phosphate <-> alpha-D-Ribose 5-phosphate  (cytosol)
   Genes: g.2568.peg.3184 or g.2568.peg.4498 or (g.2568.peg.3972 or g.2568.peg.1005)

22. Phosphoribosylpyrophosphate Synthetase, EC 2.7.6.1
   ATP + alpha-D-Ribose 5-phosphate <-> AMP + H+ + 5-Phospho-alpha-D-ribose 1-diphosphate  (cytosol)
   Genes: g.2568.peg.4362

23. Ribokinase, EC 2.7.1.15
   ATP + D-ribose -> ADP + H+ + alpha-D-Ribose 5-phosphate  (cytosol)
   Genes: g.2568.peg.5083

24. D-Ribulokinase
   ATP + D-ribulose -> ADP + H+ + D-ribulose 5-phosphate(2-)  (cytosol)
   Genes: g.2568.peg.2367 or g.2568.peg.1047

25. L-ribulokinase (L-ribulose), EC 2.7.1.16
   ATP + L-Ribulose -> ADP + H+ + L-Ribulose 5-phosphate  (cytosol)
   Genes: g.2568.peg.2367

26. Xylulokinase, EC 2.7.1.17
   ATP + D-xylulose -> ADP + H+ + D-xylulose 5-phosphate(2-)  (cytosol)
   Genes: g.2568.peg.178

Genes: g.2568.peg.5083, g.2568.peg.1492, 592022.4.peg.2954, g.2568.peg.2825, g.2568.peg.4000, 592022.4.peg.2331, 592022.4.peg.1444, 592022.4.peg.1860, 592022.4.peg.3247, 592022.4.peg.5175, 592022.4.peg.1244, 592022.4.peg.3245, 592022.4.peg.5176, 592022.4.peg.669, g.2568.peg.4197, g.2568.peg.2294, g.2568.peg.598, g.2568.peg.4410, g.2568.peg.4854, 592022.4.peg.1741, 592022.4.peg.3356, 592022.4.peg.755, 592022.4.peg.975, g.2568.peg.3943, g.2568.peg.156, 592022.4.peg.253, g.2568.peg.3184, g.2568.peg.4498, g.2568.peg.3972, g.2568.peg.1005, g.2568.peg.4362, g.2568.peg.2367, g.2568.peg.1047, g.2568.peg.3331, 592022.4.peg.5126, 592022.4.peg.954, 592022.4.peg.1791, 592022.4.peg.2240, 592022.4.peg.3244, 592022.4.peg.5139, 592022.4.peg.3246, 592022.4.peg.4068, g.2568.peg.178